One subsystem of Path2Models BMID000000142353, a genome-scale metabolic model of Staphylococcus aureus (strain MRSA ST398 / isolate S0385): 7 reactions and 6 genes.
The model assigns no subsystems; reactions are grouped by the KEGG pathway of their KEGG reaction, so a group may be only a fragment of its pathway. Arrows are two-way because the pipeline did not curate directions.

- 2 H(+) + 3 H2O + 3 NADP(+) + hydrogen selenide <-> 5 H(+) + selenous acid + 3 NADPH in the intracellular. Hydrogen selenide:NADP+ oxidoreductase (EC 1.8.1.2, 1.8.1.9), encoded by SAPIG0840 or SAPIG2426.
- diphosphate(3-) + AMP + Sem-tRNA(Met) <-> L-selenomethionine + ATP + tRNA(Met) in the intracellular. Selenomethionine:tRNAMet ligase (AMP-forming) (EC 6.1.1.10), encoded by SAPIG0556.
- 5 H(+) + L-selenomethionine + tetrahydropteroyltri-L-glutamate(4-) <-> 5 H(+) + selenohomocysteine + 5-methyltetrahydropteroyltri-L-glutamate(4-) in the intracellular. 5-methyltetrahydropteroyltri-L-glutamate:L-selenohomocysteine Se-methyltransferase (EC 2.1.1.13, 2.1.1.14), encoded by SAPIG0436.
- 2 H(+) + NH4(+) + pyruvate + selenohomocysteine <-> 2 H(+) + L-selenocystathionine + H2O in the intracellular. Selenocystathionine L-homocysteine-lyase (deaminating) (EC 4.4.1.8), encoded by SAPIG0438.
- H(+) + L-alanine zwitterion + an oxidized electron acceptor + hydrogen selenide <-> AH2 + L-selenocysteine zwitterion in the intracellular. L-selenocysteine selenide-lyase (L-alanine-forming) (EC 4.4.1.16), encoded by SAPIG0899.
- H2O + Se-methyl-L-selenocysteine zwitterion <-> NH4(+) + pyruvate + methylselenol in the intracellular. Se-methyl-L-selenocysteine methaneselenol-lyase (deaminating; pyruvate-forming) (EC 4.4.1.16), encoded by SAPIG0899.
- 2 H2O + 2 NADP(+) + methylselenol <-> 2 H(+) + Methylselenic acid + 2 NADPH in the intracellular. methaneselenol:NADP+ oxidoreductase (EC 1.8.1.9), encoded by SAPIG0840 or SAPIG2426.

Subsystem: Selenocompound metabolism